A KEGG organism pathway
Organism: Microbacterium pratiae 2P06AB
Derived from the reference map by orthology, which does not show that the pathway is active here.
Only part of this genome's gene assignments is listed here.

[Reaction sequence 1 (genes listed for only part of it)]
(1) D-Fructose 6-phosphate <=> D-Glucosamine 6-phosphate. Reaction R00768.
(2) D-Glucosamine 6-phosphate <=> alpha-D-Glucosamine 1-phosphate. Reaction R02060.
(3) alpha-D-Glucosamine 1-phosphate <=> N-Acetyl-alpha-D-glucosamine 1-phosphate. Acetyl-CoA + alpha-D-Glucosamine 1-phosphate <=> CoA + N-Acetyl-alpha-D-glucosamine 1-phosphate (R05332, EC 2.3.1.157). Catalysed by bifunctional UDP-N-acetylglucosamine pyrophosphorylase / glucosamine-1-phosphate N-acetyltransferase: glmU (AA0Y20_12360).
(4) N-Acetyl-alpha-D-glucosamine 1-phosphate <=> UDP-N-acetyl-alpha-D-glucosamine. UTP + N-Acetyl-alpha-D-glucosamine 1-phosphate <=> Diphosphate + UDP-N-acetyl-alpha-D-glucosamine (R00416, EC 2.7.7.23). Catalysed by bifunctional UDP-N-acetylglucosamine pyrophosphorylase / glucosamine-1-phosphate N-acetyltransferase: glmU.

[Reaction sequence 2 (genes listed for only part of it)]
(1) Glycine + Lipoylprotein <=> [Protein]-S8-aminomethyldihydrolipoyllysine + CO2. Reaction R03425.
(2) [Protein]-S8-aminomethyldihydrolipoyllysine + Tetrahydrofolate <=> Dihydrolipoylprotein + 5,10-Methylenetetrahydrofolate + Ammonia (R04125, EC 2.1.2.10). Catalysed by glycine cleavage system T protein (aminomethyltransferase): gcvT (AA0Y20_11725).
(3) Dihydrolipoylprotein <=> Lipoylprotein. Dihydrolipoylprotein + NAD+ <=> Lipoylprotein + NADH + H+ (R03815, EC 1.8.1.4). Catalysed by dihydrolipoyl dehydrogenase: lpdA (AA0Y20_08570), lpdA (AA0Y20_09335).
(4) From the substrate of step 2: Glycine + Tetrahydrofolate <=> Ammonia + 5,10-Methylenetetrahydrofolate. Glycine + Tetrahydrofolate + NAD+ <=> 5,10-Methylenetetrahydrofolate + Ammonia + CO2 + NADH + H+ (R01221, EC 1.4.1.27). Catalysed by dihydrolipoyl dehydrogenase: lpdA; glycine cleavage system T protein (aminomethyltransferase): gcvT.

[Reaction sequence 3 (genes listed for only part of it)]
(1) beta-D-Glucose 6-phosphate <=> D-Glucono-1,5-lactone 6-phosphate. Reaction R02736 or R10907.
(2) D-Glucono-1,5-lactone 6-phosphate <=> 6-Phospho-D-gluconate. Reaction R02035.
(3) 6-Phospho-D-gluconate <=> D-Ribulose 5-phosphate. 6-Phospho-D-gluconate + NADP+ <=> D-Ribulose 5-phosphate + CO2 + NADPH + H+ (R01528, EC 1.1.1.44). Catalysed by 6-phosphogluconate dehydrogenase: gndA (AA0Y20_12310). Alternatively: 6-Phospho-D-gluconate + NAD+ <=> D-Ribulose 5-phosphate + CO2 + NADH + H+ (R10221, EC 1.1.1.343). Catalysed by 6-phosphogluconate dehydrogenase: gndA.

[Further reactions]
Acetaldehyde <=> Acetyl-CoA. Acetaldehyde + CoA + NAD+ <=> Acetyl-CoA + NADH + H+ (R00228, EC 1.2.1.10). Catalysed by acetaldehyde dehydrogenase / alcohol dehydrogenase: adhE (AA0Y20_08525).
Succinate <=> Succinyl-CoA. ATP + Succinate + CoA <=> ADP + Orthophosphate + Succinyl-CoA (R00405, EC 6.2.1.5). Catalysed by succinyl-CoA synthetase alpha subunit: sucD (AA0Y20_15840); succinyl-CoA synthetase beta subunit: sucC (AA0Y20_15845).
6-(Hydroxymethyl)-7,8-dihydropterin <=> 6-Hydroxymethyl-7,8-dihydropterin diphosphate. ATP + 6-(Hydroxymethyl)-7,8-dihydropterin <=> AMP + 6-Hydroxymethyl-7,8-dihydropterin diphosphate (R03503, EC 2.7.6.3). Catalysed by 2-amino-4-hydroxy-6-hydroxymethyldihydropteridine diphosphokinase: folK (AA0Y20_04415).
6-(Hydroxymethyl)-7,8-dihydropterin <=> Dihydropteroate. 6-(Hydroxymethyl)-7,8-dihydropterin + 4-Aminobenzoate <=> Dihydropteroate + H2O (R03066, EC 2.5.1.15). Catalysed by dihydropteroate synthase: folP (AA0Y20_04405).
6-Hydroxymethyl-7,8-dihydropterin diphosphate <=> Dihydropteroate. 6-Hydroxymethyl-7,8-dihydropterin diphosphate + 4-Aminobenzoate <=> Diphosphate + Dihydropteroate (R03067, EC 2.5.1.15). Catalysed by dihydropteroate synthase: folP.
5'-Phosphoribosyl-N-formylglycinamide <=> 2-(Formamido)-N1-(5'-phosphoribosyl)acetamidine. ATP + 5'-Phosphoribosyl-N-formylglycinamide + L-Glutamine + H2O <=> ADP + Orthophosphate + 2-(Formamido)-N1-(5'-phosphoribosyl)acetamidine + L-Glutamate (R04463, EC 6.3.5.3). Catalysed by phosphoribosylformylglycinamidine synthase subunit PurL: purL (AA0Y20_03435).
2-(Formamido)-N1-(5'-phosphoribosyl)acetamidine <=> Aminoimidazole ribotide. ATP + 2-(Formamido)-N1-(5'-phosphoribosyl)acetamidine <=> ADP + Orthophosphate + Aminoimidazole ribotide (R04208, EC 6.3.3.1). Catalysed by phosphoribosylformylglycinamidine cyclo-ligase: purM (AA0Y20_03870).
(R)-Mevalonate <=> (R)-5-Phosphomevalonate. ATP + (R)-Mevalonate <=> ADP + (R)-5-Phosphomevalonate (R02245, EC 2.7.1.36). Catalysed by mevalonate kinase: mvk (AA0Y20_11465).
Phosphoenolpyruvate <=> Pyruvate. ATP + Pyruvate <=> ADP + Phosphoenolpyruvate (R00200, EC 2.7.1.40). Catalysed by pyruvate kinase: pyk (AA0Y20_11330).
L-Glutamate <=> L-Glutamyl-tRNA(Glu). tRNA(Glu) + L-Glutamate + ATP <=> L-Glutamyl-tRNA(Glu) + Diphosphate + AMP (R05578, EC 6.1.1.17). Catalysed by glutamyl-tRNA synthetase: gltX (AA0Y20_10150).
GTP <=> 2,5-Diamino-6-(5-phospho-D-ribosylamino)pyrimidin-4(3H)-one. GTP + 4 H2O <=> Formate + 2,5-Diamino-6-(5-phospho-D-ribosylamino)pyrimidin-4(3H)-one + 2 Orthophosphate (R00425, EC 3.5.4.25). Catalysed by 3,4-dihydroxy 2-butanone 4-phosphate synthase / GTP cyclohydrolase II: ribA (AA0Y20_15495).
D-Ribulose 5-phosphate <=> L-3,4-Dihydroxybutan-2-one 4-phosphate. D-Ribulose 5-phosphate <=> L-3,4-Dihydroxybutan-2-one 4-phosphate + Formate (R07281, EC 4.1.99.12). Catalysed by 3,4-dihydroxy 2-butanone 4-phosphate synthase / GTP cyclohydrolase II: ribA.
Thiamin monophosphate <=> Thiamin diphosphate. ATP + Thiamin monophosphate <=> ADP + Thiamin diphosphate (R00617, EC 2.7.4.16). Catalysed by thiamine-monophosphate kinase: thiL (AA0Y20_10275).
(2S,4S)-4-Hydroxy-2,3,4,5-tetrahydrodipicolinate <=> 2,3,4,5-Tetrahydrodipicolinate. 2,3,4,5-Tetrahydrodipicolinate + NAD+ + H2O <=> (2S,4S)-4-Hydroxy-2,3,4,5-tetrahydrodipicolinate + NADH + H+ (R04198, EC 1.17.1.8). Catalysed by 4-hydroxy-tetrahydrodipicolinate reductase: dapB (AA0Y20_07960).
(2S,4S)-4-Hydroxy-2,3,4,5-tetrahydrodipicolinate <=> 2,3,4,5-Tetrahydrodipicolinate. 2,3,4,5-Tetrahydrodipicolinate + NADP+ + H2O <=> (2S,4S)-4-Hydroxy-2,3,4,5-tetrahydrodipicolinate + NADPH + H+ (R04199, EC 1.17.1.8). Catalysed by 4-hydroxy-tetrahydrodipicolinate reductase: dapB.
LL-2,6-Diaminoheptanedioate <=> meso-2,6-Diaminoheptanedioate (R02735, EC 5.1.1.7). Catalysed by diaminopimelate epimerase: dapF (AA0Y20_08085).
2,3,4,5-Tetrahydrodipicolinate <=> N-Succinyl-2-L-amino-6-oxoheptanedioate. Succinyl-CoA + 2,3,4,5-Tetrahydrodipicolinate + H2O <=> CoA + N-Succinyl-2-L-amino-6-oxoheptanedioate (R04365, EC 2.3.1.117). Catalysed by 2,3,4,5-tetrahydropyridine-2,6-dicarboxylate N-succinyltransferase: dapD (AA0Y20_11630).
(2S,3R)-3-Hydroxybutane-1,2,3-tricarboxylate <=> Succinate. (2S,3R)-3-Hydroxybutane-1,2,3-tricarboxylate <=> Pyruvate + Succinate (R00409, EC 4.1.3.30). Catalysed by methylisocitrate lyase: prpB (AA0Y20_05185).
Enzyme N6-(dihydrolipoyl)lysine <=> Enzyme N6-(lipoyl)lysine. Enzyme N6-(dihydrolipoyl)lysine + NAD+ <=> Enzyme N6-(lipoyl)lysine + NADH + H+ (R07618, EC 1.8.1.4). Catalysed by dihydrolipoyl dehydrogenase: lpdA.
2-C-Methyl-D-erythritol 2,4-cyclodiphosphate <=> 1-Hydroxy-2-methyl-2-butenyl 4-diphosphate. 2-C-Methyl-D-erythritol 2,4-cyclodiphosphate + 2 Reduced ferredoxin <=> 1-Hydroxy-2-methyl-2-butenyl 4-diphosphate + H2O + 2 Oxidized ferredoxin (R08689, EC 1.17.7.1). Catalysed by (E)-4-hydroxy-3-methylbut-2-enyl-diphosphate synthase: ispG (AA0Y20_14360).
2-C-Methyl-D-erythritol 2,4-cyclodiphosphate <=> 1-Hydroxy-2-methyl-2-butenyl 4-diphosphate. 1-Hydroxy-2-methyl-2-butenyl 4-diphosphate + H2O + Oxidized flavodoxin <=> 2-C-Methyl-D-erythritol 2,4-cyclodiphosphate + Reduced flavodoxin (R10859, EC 1.17.7.3). Catalysed by (E)-4-hydroxy-3-methylbut-2-enyl-diphosphate synthase: ispG.
N-Acetyl-L-glutamate 5-phosphate <=> N-Acetyl-L-glutamate 5-semialdehyde. N-Acetyl-L-glutamate 5-semialdehyde + Orthophosphate + NADP+ <=> N-Acetyl-L-glutamate 5-phosphate + NADPH + H+ (R03443, EC 1.2.1.38). Catalysed by N-acetyl-gamma-glutamyl-phosphate reductase: argC (AA0Y20_08225).
L-Citrulline + L-Aspartate <=> N-(L-Arginino)succinate. ATP + L-Citrulline + L-Aspartate <=> AMP + Diphosphate + N-(L-Arginino)succinate (R01954, EC 6.3.4.5). Catalysed by argininosuccinate synthase: argG (AA0Y20_03135).
2-Dehydro-3-deoxy-D-arabino-heptonate 7-phosphate <=> 3-Dehydroquinate. 2-Dehydro-3-deoxy-D-arabino-heptonate 7-phosphate <=> 3-Dehydroquinate + Orthophosphate (R03083, EC 4.2.3.4). Catalysed by 3-dehydroquinate synthase: aroB (AA0Y20_09665).
Orotate + 5-Phospho-alpha-D-ribose 1-diphosphate <=> Orotidine 5'-phosphate. Orotidine 5'-phosphate + Diphosphate <=> Orotate + 5-Phospho-alpha-D-ribose 1-diphosphate (R01870, EC 2.4.2.10). Catalysed by orotate phosphoribosyltransferase: pyrE (AA0Y20_04825).
L-Threonine <=> 2-Oxobutanoate. L-Threonine <=> 2-Oxobutanoate + Ammonia (R00996, EC 4.3.1.19). Catalysed by threonine dehydratase: ilvA (AA0Y20_11930).
dTMP <=> dTDP. ATP + dTMP <=> ADP + dTDP (R02094, EC 2.7.4.9). Catalysed by dTMP kinase: tmk (AA0Y20_14040).
L-Serine <=> Pyruvate. L-Serine <=> Pyruvate + Ammonia (R00220, EC 4.3.1.19). Catalysed by threonine dehydratase: ilvA.
dTDP-glucose <=> dTDP-4-oxo-6-deoxy-D-glucose. dTDP-glucose <=> dTDP-4-oxo-6-deoxy-D-glucose + H2O (R06513, EC 4.2.1.46). Catalysed by dTDP-glucose 4,6-dehydratase: rfbB (AA0Y20_15205).
UDP-alpha-D-galactose <=> UDP-glucose. UDP-glucose <=> UDP-alpha-D-galactose (R00291, EC 5.1.3.2). Catalysed by UDP-glucose 4-epimerase: galE (AA0Y20_05610).
cis-4-Hydroxy-D-proline <=> 1-Pyrroline-4-hydroxy-2-carboxylate. cis-4-Hydroxy-D-proline + Acceptor <=> 1-Pyrroline-4-hydroxy-2-carboxylate + Reduced acceptor (R11428, EC 1.5.99.-). Catalysed by D-hydroxyproline dehydrogenase subunit alpha: AA0Y20_01630.
alpha-D-Glucose 6-phosphate <=> D-Glucose 1-phosphate. D-Glucose 1-phosphate <=> alpha-D-Glucose 6-phosphate (R00959, EC 5.4.2.2). Catalysed by phosphoglucomutase: pgm (AA0Y20_05890).
Starch <=> D-Glucose 1-phosphate. Starch + Orthophosphate <=> Amylose + D-Glucose 1-phosphate (R02111, EC 2.4.1.1). Catalysed by 4-alpha-glucanotransferase: malQ (AA0Y20_02720).
D-Glucose 1-phosphate <=> D-Glucose 6-phosphate (R08639, EC 5.4.2.2). Catalysed by phosphoglucomutase: pgm.
D-Ribose 5-phosphate + D-Glyceraldehyde 3-phosphate + L-Glutamine <=> Pyridoxal phosphate. D-Ribose 5-phosphate + D-Glyceraldehyde 3-phosphate + L-Glutamine <=> Pyridoxal phosphate + L-Glutamate + 3 H2O + Orthophosphate (R10089, EC 4.3.3.6). Catalysed by pyridoxal 5'-phosphate synthase pdxS subunit: pdxS (AA0Y20_09550).
2-Oxoadipate <=> Glutaryl-CoA. 2-Oxoadipate + CoA + NAD+ <=> Glutaryl-CoA + CO2 + NADH + H+ (R01933, EC 1.2.1.-). Catalysed by dihydrolipoyl dehydrogenase: lpdA.
Pyruvate <=> Acetyl-CoA. Pyruvate + CoA + NAD+ <=> Acetyl-CoA + CO2 + NADH + H+ (R00209, EC 1.2.1.104). Catalysed by dihydrolipoyl dehydrogenase: lpdA.
Phosphoenolpyruvate <=> Pyruvate. Nucleoside triphosphate + Pyruvate <=> NDP + Phosphoenolpyruvate (R02320, EC 2.7.1.40). Catalysed by pyruvate kinase: pyk.
2-Oxoglutarate <=> Succinyl-CoA. 2-Oxoglutarate + CoA + NAD+ <=> Succinyl-CoA + CO2 + NADH + H+ (R08549, EC 1.2.1.105). Catalysed by dihydrolipoyl dehydrogenase: lpdA.
Itaconate <=> Itaconyl-CoA. ATP + Itaconate + CoA <=> ADP + Orthophosphate + Itaconyl-CoA (R02404, EC 6.2.1.5). Catalysed by succinyl-CoA synthetase alpha subunit: sucD; succinyl-CoA synthetase beta subunit: sucC.
GDP <=> GTP. GTP + Pyruvate <=> GDP + Phosphoenolpyruvate (R00430, EC 2.7.1.40). Catalysed by pyruvate kinase: pyk.
Guanine <=> GMP. GMP + Diphosphate <=> Guanine + 5-Phospho-alpha-D-ribose 1-diphosphate (R01229, EC 2.4.2.8). Catalysed by hypoxanthine phosphoribosyltransferase: hpt (AA0Y20_04390).
Xanthine <=> Xanthosine 5'-phosphate. Xanthosine 5'-phosphate + Diphosphate <=> Xanthine + 5-Phospho-alpha-D-ribose 1-diphosphate (R02142, EC 2.4.2.8). Catalysed by hypoxanthine phosphoribosyltransferase: hpt.
Tetrahydrofolate <=> 10-Formyltetrahydrofolate. 10-Formyltetrahydrofolate + H2O <=> Formate + Tetrahydrofolate (R00944, EC 3.5.1.10). Catalysed by formyltetrahydrofolate deformylase: purU (AA0Y20_04905).
dATP <=> dADP. dATP + Pyruvate <=> dADP + Phosphoenolpyruvate (R01138, EC 2.7.1.40). Catalysed by pyruvate kinase: pyk.
IMP <=> Hypoxanthine. IMP + Diphosphate <=> Hypoxanthine + 5-Phospho-alpha-D-ribose 1-diphosphate (R01132, EC 2.4.2.8). Catalysed by hypoxanthine phosphoribosyltransferase: hpt.
dUDP <=> dUMP. ATP + dUMP <=> ADP + dUDP (R02098, EC 2.7.4.9). Catalysed by dTMP kinase: tmk.
alpha-D-Ribose 1-phosphate <=> D-Ribose 5-phosphate (R01057, EC 5.4.2.2). Catalysed by phosphoglucomutase: pgm.
Nicotinate D-ribonucleotide <=> Deamino-NAD+. Deamino-NAD+ + H2O <=> AMP + Nicotinate D-ribonucleotide (R03004, EC 3.6.1.22). Catalysed by NAD+ diphosphatase: nudC (AA0Y20_11520).
dGDP <=> dGTP. dGTP + Pyruvate <=> dGDP + Phosphoenolpyruvate (R01858, EC 2.7.1.40). Catalysed by pyruvate kinase: pyk.
Maltose <=> D-Glucose. Amylose + n D-Glucose <=> n Maltose (R05196, EC 2.4.1.25). Catalysed by 4-alpha-glucanotransferase: malQ.
3,4-Dihydroxymandelaldehyde <=> 3,4-Dihydroxyphenylethyleneglycol. 3,4-Dihydroxyphenylethyleneglycol + NAD+ <=> 3,4-Dihydroxymandelaldehyde + NADH + H+ (R04880, EC 1.1.1.1). Catalysed by acetaldehyde dehydrogenase / alcohol dehydrogenase: adhE.
Ethanol <=> Acetaldehyde. Ethanol + NAD+ <=> Acetaldehyde + NADH + H+ (R00754, EC 1.1.1.1). Catalysed by acetaldehyde dehydrogenase / alcohol dehydrogenase: adhE.
Butanal <=> Butanoyl-CoA. Butanal + CoA + NAD+ <=> Butanoyl-CoA + NADH + H+ (R01172, EC 1.2.1.10). Catalysed by acetaldehyde dehydrogenase / alcohol dehydrogenase: adhE.
Nicotinamide D-ribonucleotide <=> NAD+. NAD+ + H2O <=> AMP + Nicotinamide D-ribonucleotide (R00103, EC 3.6.1.22). Catalysed by NAD+ diphosphatase: nudC.
Glutaminyl-tRNA <=> L-Glutamyl-tRNA(Gln). Glutaminyl-tRNA + L-Glutamate + Orthophosphate + ADP <=> L-Glutamyl-tRNA(Gln) + L-Glutamine + ATP + H2O (R03905, EC 6.3.5.7). Catalysed by aspartyl-tRNA(Asn)/glutamyl-tRNA(Gln) amidotransferase subunit B: gatB (AA0Y20_10570).
trans-3-Chloroallyl aldehyde <=> trans-3-Chloro-2-propene-1-ol. trans-3-Chloro-2-propene-1-ol + NAD+ <=> trans-3-Chloroallyl aldehyde + NADH + H+ (R05233, EC 1.1.1.1). Catalysed by acetaldehyde dehydrogenase / alcohol dehydrogenase: adhE.
cis-3-Chloroallyl aldehyde <=> cis-3-Chloro-2-propene-1-ol. cis-3-Chloro-2-propene-1-ol + NAD+ <=> cis-3-Chloroallyl aldehyde + NADH + H+ (R05234, EC 1.1.1.1). Catalysed by acetaldehyde dehydrogenase / alcohol dehydrogenase: adhE.

[Other genes on the map]
atpA (AA0Y20_14475): F-type H+/Na+-transporting ATPase subunit alpha [K02111; EC 7.1.2.2, 7.2.2.1]
atpD (AA0Y20_14465): F-type H+/Na+-transporting ATPase subunit beta [K02112; EC 7.1.2.2, 7.2.2.1]

Name of this pathway: Metabolic pathways - Microbacterium pratiae 2P06AB
KEGG pathway mpra01100
Class: Pathway map

[Modules complete in this genome]
Isoleucine biosynthesis, threonine => 2-oxobutanoate => isoleucine (M00570)
F-type ATPase, prokaryotes and chloroplasts (M00157)
UDP-GlcNAc biosynthesis, prokaryotes, Fru-6P => UDP-GlcNAc (M00909)
UDP-MurNAc biosynthesis, Fru-6P => UDP-MurNAc (M00995)
UDP-Galf biosynthesis, UDP-Glc => UDP-Galf (M01004)
